1702221.0 (lanl/friendlyNets): Phenylalanine metabolism
Organism: Faecalibaculum rodentium
3 reactions and 9 genes.
The model file names no subsystems; reactions are grouped by the subsystem or pathway that their identifiers have in BiGG, VMH, KEGG or MetaCyc, so a group may be only a fragment of its pathway.

- Acetaldehyde + NAD + CoA <-> NADH + Acetyl-CoA + H+ in the cytosol. acetaldehyde:NAD+ oxidoreductase (CoA-acetylating) (EC 1.2.1.10), encoded by aalo17_RS12110 [WP_067559911.1] or aalo17_RS12110 [WP_067559911.1].
- (3S)-3-Hydroxyadipyl-CoA + NAD + 4 H+ <-> 3-Oxoadipyl-CoA + NADH in the cytosol. (S)-3-hydroxyacyl-CoA:NAD+ oxidoreductase (EC 1.1.1.157, 1.1.1.35), encoded by aalo17_RS01560 [WP_067554685.1] or aalo17_RS00705 [WP_067554235.1].
- 2-Oxoglutarate + L-Phenylalanine <-> L-Glutamate + Phenylpyruvate in the cytosol. L-Phenylalanine:2-oxoglutarate aminotransferase (EC 2.6.1.1, 2.6.1.5, 2.6.1.57), encoded by aalo17_RS07600 [WP_067557727.1] or aalo17_RS11410 [WP_067560264.1] or aalo17_RS12210 [WP_067560305.1] or aalo17_RS11525 [WP_145907717.1] or aalo17_RS06295 [WP_067557047.1] or aalo17_RS11410 [WP_067560264.1] or aalo17_RS01820 [WP_067554819.1].

Genes: aalo17_RS12110, aalo17_RS01560, aalo17_RS00705, aalo17_RS07600, aalo17_RS11410, aalo17_RS12210, aalo17_RS11525, aalo17_RS06295, aalo17_RS01820